A KEGG organism pathway
Organism: Aeromonas hydrophila AH10 (Prokaryotes > Bacteria > other Gammaproteobacteria > Aeromonas)
Projected from a reference pathway through KEGG orthologs, so not all of it need apply to this organism.

Reaction sequence 1 (genes listed for only part of it)
1) Triacylglycerol => 1,2-Diacyl-sn-glycerol. Triacylglycerol + H2O <=> 1,2-Diacyl-sn-glycerol + Fatty acid (R02250, EC 3.1.1.3). Catalysed by triacylglycerol lipase: VU14_19925.
2) 1,2-Diacyl-sn-glycerol => 1-Acylglycerol. 1,2-Diacyl-sn-glycerol + H2O <=> 1-Acylglycerol + Fatty acid (R02687, EC 3.1.1.3). Catalysed by triacylglycerol lipase: VU14_19925.
3) 1-Acylglycerol => Glycerol. Reaction R01351. No gene is listed for this step.

Further reactions
  sn-Glycerol 3-phosphate => 1-Acyl-sn-glycerol 3-phosphate. sn-Glycerol 3-phosphate + Acyl-CoA <=> 1-Acyl-sn-glycerol 3-phosphate + CoA (R00851, EC 2.3.1.15). Catalysed by glycerol-3-phosphate O-acyltransferase: VU14_21570.
  1-Acyl-sn-glycerol 3-phosphate => Phosphatidate. Phosphatidate + CoA <=> 1-Acyl-sn-glycerol 3-phosphate + Acyl-CoA (R02241, EC 2.3.1.51). Catalysed by 1-acyl-sn-glycerol-3-phosphate acyltransferase: VU14_02995.
  1,2-Diacyl-sn-glycerol => Triacylglycerol. Triacylglycerol + CoA <=> 1,2-Diacyl-sn-glycerol + Acyl-CoA (R02251, EC 2.3.1.20). Catalysed by wax synthase / diacylglycerol O-acyltransferase: VU14_11335.
  Glycerol => sn-Glycerol 3-phosphate. ATP + Glycerol <=> ADP + sn-Glycerol 3-phosphate (R00847, EC 2.7.1.30). Catalysed by glycerol kinase: glpK (VU14_14325).
  Acyl phosphate + sn-Glycerol 3-phosphate => 1-Acyl-sn-glycerol 3-phosphate. Acyl phosphate + sn-Glycerol 3-phosphate <=> 1-Acyl-sn-glycerol 3-phosphate + Orthophosphate (R12241, EC 2.3.1.275). Catalysed by acyl phosphate:glycerol-3-phosphate acyltransferase: VU14_02465.
  1,2-Diacyl-sn-glycerol => Phosphatidate. ATP + 1,2-Diacyl-sn-glycerol <=> ADP + Phosphatidate (R02240, EC 2.7.1.107). Catalysed by diacylglycerol kinase (ATP): VU14_08075.
  Digalactosyl-diacylglycerol => 1,2-Diacyl-3-beta-D-galactosyl-sn-glycerol. Digalactosyl-diacylglycerol + H2O <=> 1,2-Diacyl-3-beta-D-galactosyl-sn-glycerol + D-Galactose (R04470, EC 3.2.1.22). Catalysed by alpha-galactosidase: VU14_12740.
  Glycerol <=> Glycerone. Glycerol + NAD+ <=> Glycerone + NADH + H+ (R01034, EC 1.1.1.6). Catalysed by glycerol dehydrogenase: gldA (VU14_01630), VU14_12120.
  Glycerone => Glycerone phosphate. Phosphoenolpyruvate + Glycerone <=> Pyruvate + Glycerone phosphate (R01012, EC 2.7.1.121). Catalysed by phosphoenolpyruvate---glycerone phosphotransferase subunit DhaK: VU14_01615; phosphoenolpyruvate---glycerone phosphotransferase subunit DhaL: VU14_01620; phosphoenolpyruvate---glycerone phosphotransferase subunit DhaM: VU14_01625.
  D-Glycerate => 2-Phospho-D-glycerate. D-Glycerate + ATP <=> 2-Phospho-D-glycerate + ADP (R08572, EC 2.7.1.165). Catalysed by glycerate 2-kinase: VU14_19265.
  Acyl-[acyl-carrier protein] => Acyl phosphate. Acyl-[acyl-carrier protein] + Orthophosphate <=> Acyl phosphate + Acyl-carrier protein (R12240, EC 2.3.1.274). Catalysed by phosphate acyltransferase: VU14_11225.

Name of this pathway: Glycerolipid metabolism - Aeromonas hydrophila AH10
KEGG pathway ahi00561
Class: Metabolism > Lipid metabolism
